Anthocyanin biosynthesis in Microcystis aeruginosa PCC 9717
Subsystem of Microcystis_aeruginosa_PCC_9717_net_KBase_model (jackmeersman/ComputationalBiologyResearch), a genome-scale metabolic model of Microcystis aeruginosa PCC 9717. It holds 6 reactions and 1 gene.
The model file names no subsystems; reactions are grouped by the subsystem or pathway that their identifiers have in BiGG, VMH, KEGG or MetaCyc, so a group may be only a fragment of its pathway.

1. hydroxycinnamoyl CoA anthocyanidin 3 5 diglucoside 5 O glucoside 6 O hydroxycinnamoyltransferase (rxn07670_c0), EC 2.3.1.153
   4-Coumaroyl-CoA + Pelargonin ⇌ CoA + Pelargonidin 3-O-beta-D-glucoside 5-O-(6-coumaroyl-beta-D-glucoside)  (cytosol_0)
   Genes: kb|g.24957.CDS.201

2. hydroxycinnamoyl CoA anthocyanidin 3 5 diglucoside 5 O glucoside 6 O hydroxycinnamoyltransferase (rxn07721_c0), EC 2.3.1.153
   Caffeoyl-CoA + Cyanin ⇌ CoA + Cyanidin 3-glucoside 5-caffeoylglucoside  (cytosol_0)
   Genes: kb|g.24957.CDS.201

3. hydroxycinnamoyl CoA anthocyanidin 3 5 diglucoside 5 O glucoside 6 O hydroxycinnamoyltransferase (rxn07734_c0), EC 2.3.1.153
   Caffeoyl-CoA + Delphin ⇌ CoA + Delphinidin 3-glucoside 5-caffoyl-glucoside  (cytosol_0)
   Genes: kb|g.24957.CDS.201

4. hydroxycinnamoyl CoA anthocyanidin 3 5 diglucoside 5 O glucoside 6 O hydroxycinnamoyltransferase (rxn07673_c0), EC 2.3.1.153
   4-Coumaroyl-CoA + Delphin ⇌ CoA + Delphinidin 3-O-beta-D-glucoside 5-O-(6-coumaroyl-beta-D-glucoside)  (cytosol_0)
   Genes: kb|g.24957.CDS.201

5. hydroxycinnamoyl CoA anthocyanidin 3 5 diglucoside 5 O glucoside 6 O hydroxycinnamoyltransferase (rxn07720_c0), EC 2.3.1.153
   Caffeoyl-CoA + Pelargonin ⇌ CoA + Pelargonidin 3-glucoside 5-caffeoylglucoside  (cytosol_0)
   Genes: kb|g.24957.CDS.201

6. hydroxycinnamoyl CoA anthocyanidin 3 5 diglucoside 5 O glucoside 6 O hydroxycinnamoyltransferase (rxn07672_c0), EC 2.3.1.153
   4-Coumaroyl-CoA + Cyanin ⇌ CoA + Cyanidin 3-O-beta-D-glucoside 5-O-(6-coumaroyl-beta-D-glucoside)  (cytosol_0)
   Genes: kb|g.24957.CDS.201